Glyoxylate and dicarboxylate metabolism - Helicobacter pylori F30
KEGG pathway hpf00630
Organism: Helicobacter pylori F30 (Prokaryotes > Bacteria > Campylobacterota > Helicobacter)
Genes are placed on KEGG's reference pathway by orthology. The organism may not use every step.
Class: Metabolism > Carbohydrate metabolism

[Reactions]
- Acetyl-CoA => Acetoacetyl-CoA. 2 Acetyl-CoA <=> CoA + Acetoacetyl-CoA (R00238, EC 2.3.1.9). Catalysed by acetyl-CoA C-acetyltransferase: thl (HPF30_0642).
- Glycolate + Oxygen <=> Glyoxylate + Hydrogen peroxide (R00475, EC 1.1.3.15). Catalysed by glycolate dehydrogenase FAD-linked subunit: glcD (HPF30_0815).
- Hydrogen peroxide => Oxygen. 2 Hydrogen peroxide <=> Oxygen + 2 H2O (R00009, EC 1.11.1.6). Catalysed by catalase: katA (HPF30_0458), HPF30_0836.
- Glycine => L-Serine. 5,10-Methylenetetrahydrofolate + Glycine + H2O <=> Tetrahydrofolate + L-Serine (R00945, EC 2.1.2.1). Catalysed by glycine hydroxymethyltransferase: glyA (HPF30_1111).
- Acetyl-CoA + Oxaloacetate <=> Citrate. Citrate + CoA <=> Acetyl-CoA + H2O + Oxaloacetate (R00351, EC 2.3.3.1). Catalysed by citrate synthase: gltA (HPF30_1271).
- Citrate <=> cis-Aconitate. Citrate <=> cis-Aconitate + H2O (R01325, EC 4.2.1.3). Catalysed by aconitate hydratase 2 / 2-methylisocitrate dehydratase: acnB (HPF30_0551).
- cis-Aconitate <=> Isocitrate. Isocitrate <=> cis-Aconitate + H2O (R01900, EC 4.2.1.3). Catalysed by aconitate hydratase 2 / 2-methylisocitrate dehydratase: acnB.
- Glycolate => Glyoxylate. Glycolate + Acceptor <=> Glyoxylate + Reduced acceptor (R00476, EC 1.1.99.14). Catalysed by glycolate dehydrogenase FAD-linked subunit: glcD.
- L-Glutamate => L-Glutamine. ATP + L-Glutamate + Ammonia <=> ADP + Orthophosphate + L-Glutamine (R00253, EC 6.3.1.2). Catalysed by glutamine synthetase: glnA (HPF30_0812).
- Acetate => Acetyl-CoA. ATP + Acetate + CoA <=> AMP + Diphosphate + Acetyl-CoA (R00235, EC 6.2.1.1). Catalysed by acetyl-CoA synthetase: acoE (HPF30_0895).
- 4-Hydroxy-2-oxoglutarate <=> Pyruvate + Glyoxylate (R00470, EC 4.1.3.42). Catalysed by 2-dehydro-3-deoxyphosphogluconate aldolase / (4S)-4-hydroxy-2-oxoglutarate aldolase: eda (HPF30_0290).
- N-Formylderivatives => Formate. Formamide + H2O <=> Formate + Ammonia (R00524, EC 3.5.1.49). Catalysed by formamidase: amiF (HPF30_0158).
- N-Formylderivatives => Formate. 10-Formyltetrahydrofolate + H2O <=> Formate + Tetrahydrofolate (R00944, EC 3.5.1.10). Catalysed by formyltetrahydrofolate deformylase: purU (HPF30_1300).
